Pathway: Glycerolipid metabolism - Bacillus thuringiensis serovar kurstaki HD73
KEGG pathway btt00561
Organism: Bacillus thuringiensis serovar kurstaki HD73 (Prokaryotes > Bacteria > Bacilli > Bacillus)
Projected from a reference pathway through KEGG orthologs, so not all of it need apply to this organism.
Class: Metabolism > Lipid metabolism

Acylglycerol degradation (module M00098, partly present):
1. Triacylglycerol => 1,2-Diacyl-sn-glycerol. Triacylglycerol + H2O <=> 1,2-Diacyl-sn-glycerol + Fatty acid (R02250, EC 3.1.1.3). Catalysed by triacylglycerol lipase: HD73_3398, HD73_5180.
2. 1,2-Diacyl-sn-glycerol => 1-Acylglycerol. 1,2-Diacyl-sn-glycerol + H2O <=> 1-Acylglycerol + Fatty acid (R02687, EC 3.1.1.3). Catalysed by triacylglycerol lipase: HD73_3398, HD73_5180.
3. 1-Acylglycerol => Glycerol. Reaction R01351. No gene is listed for this step.

Further reactions:
* 1-Acyl-sn-glycerol 3-phosphate => Phosphatidate. Phosphatidate + CoA <=> 1-Acyl-sn-glycerol 3-phosphate + Acyl-CoA (R02241, EC 2.3.1.51). Catalysed by 1-acyl-sn-glycerol-3-phosphate acyltransferase: HD73_2481, HD73_0187.
* Glycerol => sn-Glycerol 3-phosphate. ATP + Glycerol <=> ADP + sn-Glycerol 3-phosphate (R00847, EC 2.7.1.30). Catalysed by glycerol kinase: HD73_1189.
* Acyl phosphate + sn-Glycerol 3-phosphate => 1-Acyl-sn-glycerol 3-phosphate. Acyl phosphate + sn-Glycerol 3-phosphate <=> 1-Acyl-sn-glycerol 3-phosphate + Orthophosphate (R12241, EC 2.3.1.275). Catalysed by acyl phosphate:glycerol-3-phosphate acyltransferase: HD73_3878.
* 1,2-Diacyl-sn-glycerol => Phosphatidate. ATP + 1,2-Diacyl-sn-glycerol <=> ADP + Phosphatidate (R02240, EC 2.7.1.107). Catalysed by diacylglycerol kinase (ATP): HD73_0364.
* 1,2-Diacyl-sn-glycerol => 3-D-Glucosyl-1,2-diacylglycerol. UDP-glucose + 1,2-Diacyl-sn-glycerol <=> UDP + 3-D-Glucosyl-1,2-diacylglycerol (R02689, EC 2.4.1.315). Catalysed by processive 1,2-diacylglycerol beta-glucosyltransferase: HD73_0580.
* 3-D-Glucosyl-1,2-diacylglycerol => Diglucosyldiacylglycerol. 3-D-Glucosyl-1,2-diacylglycerol + UDP-glucose <=> Diglucosyldiacylglycerol + UDP (R04377, EC 2.4.1.315). Catalysed by processive 1,2-diacylglycerol beta-glucosyltransferase: HD73_0580.
* Diglucosyldiacylglycerol => Glycerophosphoglycoglycerolipid. Phosphatidylglycerol + Diglucosyldiacylglycerol <=> 1,2-Diacyl-sn-glycerol + Glycerophosphoglycoglycerolipid (R05081, EC 2.7.8.20). Catalysed by lipoteichoic acid synthase: HD73_1647, HD73_3038, HD73_5634, HD73_4051.
* alpha-Kojibiosyldiacylglycerol => Glycerophosphoglycoglycerolipid. Phosphatidylglycerol + alpha-Kojibiosyldiacylglycerol <=> 1,2-Diacyl-sn-glycerol + Glycerophosphoglycoglycerolipid (R10849, EC 2.7.8.20). Catalysed by lipoteichoic acid synthase: HD73_1647, HD73_3038, HD73_5634, HD73_4051.
* Glycerone => Glycerone phosphate. ATP + Glycerone <=> ADP + Glycerone phosphate (R01011, EC 2.7.1.29). Catalysed by triose/dihydroxyacetone kinase / FAD-AMP lyase (cyclizing): HD73_1125.
* D-Glyceraldehyde <=> D-Glycerate. D-Glyceraldehyde + NAD+ + H2O <=> D-Glycerate + NADH + H+ (R01752, EC 1.2.1.3). Catalysed by aldehyde dehydrogenase (NAD+): HD73_3146, HD73_3826, HD73_1514.
* D-Glycerate => 2-Phospho-D-glycerate. D-Glycerate + ATP <=> 2-Phospho-D-glycerate + ADP (R08572, EC 2.7.1.165). Catalysed by glycerate 2-kinase: HD73_0153.
* Acyl-[acyl-carrier protein] => Acyl phosphate. Acyl-[acyl-carrier protein] + Orthophosphate <=> Acyl phosphate + Acyl-carrier protein (R12240, EC 2.3.1.274). Catalysed by phosphate acyltransferase: HD73_4138.

Compounds on the reference map, across all species:
UDP-glucose; Acyl-CoA; sn-Glycerol 3-phosphate; D-Glucose 1-phosphate; Glycerone phosphate; Glycerol; Fatty acid; Acyl-[acyl-carrier protein]; Glycerone; 3-Phospho-D-glycerate; D-Glycerate; Phosphatidate; Triacylglycerol; D-Glyceraldehyde; 2-Phospho-D-glycerate; 1,2-Diacyl-sn-glycerol; 1-Acyl-sn-glycerol 3-phosphate; 3-Hydroxypropanal; 1-Acylglycerol; Acyl phosphate; Propane-1,3-diol; 1,2-Diacyl-3-beta-D-galactosyl-sn-glycerol; 3-D-Glucosyl-1,2-diacylglycerol; 2-Acyl-3-O-(beta-D-galactosyl)-sn-glycerol; 1,2-Diacyl-3-[3-(alpha-D-N-acetylneuraminyl)-beta-D-galactosyl]-sn-glycerol; 3-beta-D-Galactosyl-sn-glycerol; Digalactosyl-diacylglycerol; Acyl1-monogalactosyl-diacylglycerol; Diglucosyldiacylglycerol; Glycerophosphoglycoglycerolipid; Lipoteichoic acid; 1,2-Diacyl-3-alpha-D-glucosyl-sn-glycerol; alpha-Kojibiosyldiacylglycerol; UDP-6-sulfoquinovose; Sulfoquinovosyldiacylglycerol; Glycerophosphoglycoglycerolipid; Lipoteichoic acid; 1,2-Diacyl-3-O-[beta-D-galactosyl-(1->6)-beta-D-galactosyl]-sn-glycerol

Related pathways:
* Glycolysis / Gluconeogenesis; Fatty acid degradation; Glycerophospholipid metabolism
